AGORA2 Escherichia coli P0302308 5: Heme synthesis
Organism: Escherichia coli P0302308 5
9 reactions and 8 genes.

1. Ferrochelatase, Cytosol (FCLTc)
   Fe2+ + Protoporphyrin => 2 H+ + Protoheme  (cytosol)
   Genes: ECP03023085_RS04200

2. Heme O synthase (HEMEOS), EC 2.5.1.-
   Farnesyl diphosphate + H2O + Protoheme => Heme O + Diphosphate  (cytosol)
   Genes: ECP03023085_RS03960

3. glutamate-1-semialdehyde aminotransferase (G1SAT), EC 5.4.3.8
   L-Glutamate 1-semialdehyde <=> 5-Amino-4-oxopentanoate  (cytosol)
   Genes: ECP03023085_RS02235

4. Porphobilinogen Synthase (PPBNGS), EC 4.2.1.24
   2 5-Amino-4-oxopentanoate => 2 H2O + H+ + Porphobilinogen  (cytosol)
   Genes: ECP03023085_RS03655

5. Hydroxymethylbilane Synthase (HMBS), EC 2.5.1.61, 4.3.1.8
   H2O + 4 Porphobilinogen => Hydroxymethylbilane + 4 Ammonium  (cytosol)
   Genes: ECP03023085_RS22740

6. Uroporphyrinogen-Iii Synthase (UPP3S), EC 4.2.1.75
   Hydroxymethylbilane => H2O + Uroporphyrinogen III  (cytosol)
   Genes: ECP03023085_RS22735

7. Uroporphyrinogen Decarboxylase (Uroporphyrinogen Iii) (UPPDC1), EC 4.1.1.37
   4 H+ + Uroporphyrinogen III => 4 CO2 + Coproporphyrinogen III  (cytosol)
   Genes: ECP03023085_RS23875

8. Coproporphyrinogen Oxidase (O2 Required) (CPPPGO), EC 1.3.3.3
   Coproporphyrinogen III + 2 H+ + O2 => 2 CO2 + 2 H2O + Protoporphyrinogen IX  (cytosol)
   Genes: ECP03023085_RS14980

9. uroporphyrinogen decarboxylase (uroporphyrinogen I) (UPPDC2b), EC 4.1.1.37
   UroporphyrinogenI + 4 H+ => 4 CO2 + Coproporphyrinogen I  (cytosol)
   Genes: ECP03023085_RS23875